Pentose phosphate pathway in Blautia hydrogenotrophica (metagenomic species pangenome msp_0112)
Subsystem of Gut microbiome atlas model msp_0112, a genome-scale metabolic model of Blautia hydrogenotrophica (metagenomic species pangenome msp_0112). It holds 19 reactions.
The model file names no subsystems; reactions are grouped by the subsystem or pathway that their identifiers have in BiGG, VMH, KEGG or MetaCyc, so a group may be only a fragment of its pathway.

- ATP + D-Ribose => ADP + ribose-5-phosphate in the cytosol. ATP:D-ribose 5-phosphotransferase (EC 2.7.1.15), no gene assigned.
- ATP + ribose-5-phosphate => AMP + PRPP in the cytosol. ATP:D-ribose-5-phosphate pyrophosphotransferase (EC 2.7.6.1), no gene assigned.
- ribose-5-phosphate <=> D-Ribulose5-phosphate in the cytosol. D-Ribose-5-phosphate ketol-isomerase (EC 5.3.1.6), no gene assigned.
- NADP + 6-Phospho-D-gluconate <=> NADPH + CO2 + D-Ribulose5-phosphate in the cytosol. 6-Phospho-D-gluconate:NADP+ 2-oxidoreductase (decarboxylating) (EC 1.1.1.44), no gene assigned.
- D-Ribulose5-phosphate <=> D-Xylulose5-phosphate in the cytosol. D-Ribulose-5-phosphate 3-epimerase (EC 5.1.3.1), no gene assigned.
- Formaldehyde + D-Ribulose5-phosphate => D-arabino-6-Phospho-hex-3-ulose in the cytosol. D-arabino-3-Hexulose 6-phosphate formaldehyde-lyase (EC 4.1.2.-), no gene assigned.
- Ribose 1-phosphate <=> ribose-5-phosphate in the cytosol. D-Ribose 1,5-phosphomutase (EC 5.4.2.2, 5.4.2.7), no gene assigned.
- NAD + beta-D-Glucose <=> NADH + H+ + Gluconolactone in the cytosol. beta-D-Glucose:NAD+ 1-oxoreductase (EC 1.1.1.47), no gene assigned.
- NADP + beta-D-Glucose <=> NADPH + H+ + Gluconolactone in the cytosol. beta-D-Glucose:NADP+ 1-oxoreductase (EC 1.1.1.47), no gene assigned.
- ATP + 2-keto-3-deoxygluconate => ADP + 2-Keto-3-deoxy-6-phosphogluconate in the cytosol. ATP:2-dehydro-3-deoxy-D-gluconate 6-phosphotransferase (EC 2.7.1.45), no gene assigned.
- 2-Keto-3-deoxy-6-phosphogluconate <=> Pyruvate + Glyceraldehyde3-phosphate in the cytosol. 2-dehydro-3-deoxy-D-gluconate-6-phosphate (EC 4.1.2.14), no gene assigned.
- deoxyribose-5-phosphate <=> Acetaldehyde + Glyceraldehyde3-phosphate in the cytosol. 2-Deoxy-D-ribose-5-phosphate acetaldehyde-lyase (EC 4.1.2.4), no gene assigned.
- Glyceraldehyde3-phosphate + Sedoheptulose7-phosphate => ribose-5-phosphate + D-Xylulose5-phosphate in the cytosol. Sedoheptulose-7-phosphate:D-glyceraldehyde-3-phosphate (EC 2.2.1.1), no gene assigned.
- Glyceraldehyde3-phosphate + Sedoheptulose7-phosphate <=> D-fructose-6-phosphate + D-Erythrose4-phosphate in the cytosol. Sedoheptulose-7-phosphate:D-glyceraldehyde-3-phosphate (EC 2.2.1.2), no gene assigned.
- ATP + GLCN => ADP + 6-Phospho-D-gluconate in the cytosol. ATP:D-Gluconate 6-phosphotransferase (EC 2.7.1.12), no gene assigned.
- H2O + 6-phospho-D-glucono-1-5-lactone => H+ + 6-Phospho-D-gluconate in the cytosol. 6-Phospho-D-glucono-1,5-lactone lactonohydrolase (EC 3.1.1.31), no gene assigned.
- deoxyribose-1-phosphate <=> deoxyribose-5-phosphate in the cytosol. 2-Deoxy-D-ribose 1-phosphate 1,5-phosphomutase (EC 5.4.2.7), no gene assigned.
- ADP + deoxyribose-5-phosphate <=> ATP + Thyminose in the cytosol. Deoxyribokinase (EC 2.7.1.15), no gene assigned.
- ATP + Glycerate => ADP + 2-Phospho-D-glycerate in the cytosol. glycerate kinase (EC 2.7.1.31), no gene assigned.